Bile acid metabolism in Collinsella aerofaciens ATCC 25986
Subsystem of AGORA2 Collinsella aerofaciens ATCC 25986, a genome-scale metabolic model of Collinsella aerofaciens ATCC 25986, version 2.01. It holds 9 reactions and 4 genes.

1. Glycochenodeoxycholate hydrolysis by bile salt hydrolase (EC 3.5.1.24)
   glycochenodeoxycholate + Water -> chenodeoxycholate + Glycine + proton  (extracellular space)
   Genes: 411903.6.504.peg

2. 3-alpha hydroxysteroid dehydrogenase, NAD+ dependent, chenodeoxycholate specific
   chenodeoxycholate [extracellular space] + Nicotinamide adenine dinucleotide [cytosol] <-> 3-Dehydrochenodeoxycholate [extracellular space] + proton [cytosol] + Nicotinamide adenine dinucleotide - reduced [cytosol]
   Genes: 411903.6.peg.454

3. Glycocholate hydrolysis by bile salt hydrolase (EC 3.5.1.24)
   glycocholate + Water -> Cholate + Glycine + proton  (extracellular space)
   Genes: 411903.6.504.peg

4. 12-alpha hydroxysteroid dehydrogenase, NAD+ dependent, cholate specific
   Cholate [extracellular space] + Nicotinamide adenine dinucleotide [cytosol] <-> 12-Dehydrocholate [extracellular space] + proton [cytosol] + Nicotinamide adenine dinucleotide - reduced [cytosol]
   Genes: 411903.6.peg.1305

5. 3-alpha hydroxysteroid dehydrogenase, NAD+ dependent, cholate specific
   Cholate [extracellular space] + Nicotinamide adenine dinucleotide [cytosol] <-> 3-Dehydrocholate [extracellular space] + proton [cytosol] + Nicotinamide adenine dinucleotide - reduced [cytosol]
   Genes: 411903.6.peg.454

6. Taurochenodeoxycholate hydrolysis by bile salt hydrolase (EC 3.5.1.24, EC 3.5.1.74)
   Water + taurochenodeoxycholate -> chenodeoxycholate + proton + Taurine  (extracellular space)
   Genes: 411903.6.504.peg

7. Taurocholate hydrolysis by bile salt hydrolase (EC 3.5.1.24)
   Water + taurocholate -> Cholate + proton + Taurine  (extracellular space)
   Genes: 411903.6.504.peg

8. 7-beta hydroxysteroid dehydrogenase, NAD+ dependent, ursocholate specific
   Nicotinamide adenine dinucleotide [cytosol] + Ursocholate [extracellular space] <-> 3alpha,12alpha-Dihydroxy-7-oxo-5beta-cholanate [extracellular space] + proton [cytosol] + Nicotinamide adenine dinucleotide - reduced [cytosol]
   Genes: 411903.6.peg.1837

9. 7-beta hydroxysteroid dehydrogenase, NAD+ dependent, ursodiol specific
   Ursodiol [extracellular space] + Nicotinamide adenine dinucleotide [cytosol] <-> 7-Dehydrochenodeoxycholate [extracellular space] + proton [cytosol] + Nicotinamide adenine dinucleotide - reduced [cytosol]
   Genes: 411903.6.peg.1837